Path2Models BMID000000142612: Amino sugar and nucleotide sugar metabolism
Organism: Neisseria meningitidis serogroup B (strain NZ-05/33)
20 reactions and 14 genes.
The model assigns no subsystems; reactions are grouped by the KEGG pathway of their KEGG reaction, so a group may be only a fragment of its pathway. Arrows are two-way because the pipeline did not curate directions.

1. UTP:alpha-D-glucose-1-phosphate uridylyltransferase, EC 2.7.7.9
   H(+) + diphosphate(3-) + UDP-D-glucose(2-) <=> H(+) + UTP (3-) + alpha-D-glucose 1-phosphate(2-)  (intracellular)
   Genes: NMBNZ0533_0680
   KEGG R00289

2. alpha-D-Glucose 1-phosphate 1,6-phosphomutase, EC 5.4.2.10, 5.4.2.2, 5.4.2.5, 5.4.2.6, 5.4.2.8
   alpha-D-glucose 6-phosphate(2-) <=> alpha-D-glucose 1-phosphate(2-)  (intracellular)
   Genes: NMBNZ0533_0840
   KEGG R00959

3. UTP:N-acetyl-alpha-D-glucosamine-1-phosphate uridylyltransferase, EC 2.7.7.23
   H(+) + diphosphate(3-) + UDP-N-acetyl-alpha-D-glucosamine(2-) <=> H(+) + UTP (3-) + N-acetyl-alpha-D-glucosamine 1-phosphate(2-)  (intracellular)
   Genes: NMBNZ0533_0043
   KEGG R00416

4. Acetyl-CoA:D-glucosamine-1-phosphate N-acetyltransferase, EC 2.3.1.157
   H(+) + CoA + N-acetyl-alpha-D-glucosamine 1-phosphate(2-) <=> acetyl-CoA(4-) + alpha-D-glucosamine 1-phosphate(1-)  (intracellular)
   Genes: NMBNZ0533_0043
   KEGG R05332

5. D-Glucosamine 1-phosphate 1,6-phosphomutase, EC 5.4.2.10, 5.4.2.2
   alpha-D-glucosamine 1-phosphate(1-) <=> 2-ammonio-2-deoxy-D-glucopyranose 6-phosphate(1-)  (intracellular)
   Genes: NMBNZ0533_1669
   KEGG R02060

6. L-glutamine:D-fructose-6-phosphate isomerase (deaminating), EC 2.6.1.16
   L-glutamine zwitterion + beta-D-fructofuranose 6-phosphate(2-) <=> 2-ammonio-2-deoxy-D-glucopyranose 6-phosphate(1-) + L-glutamate  (intracellular)
   Genes: NMBNZ0533_0036
   KEGG R00768

7. D-glucosamine-6-phosphate aminohydrolase (ketol isomerizing), EC 3.5.99.6
   H2O + 2-ammonio-2-deoxy-D-glucopyranose 6-phosphate(1-) <=> NH4(+) + beta-D-fructofuranose 6-phosphate(2-)  (intracellular)
   Genes: NMBNZ0533_0036
   KEGG R00765

8. alpha-D-Glucose 6-phosphate ketol-isomerase, EC 5.3.1.9
   beta-D-fructofuranose 6-phosphate(2-) <=> alpha-D-glucose 6-phosphate(2-)  (intracellular)
   Genes: NMBNZ0533_1375 or NMBNZ0533_1911
   KEGG R02740

9. ATP:alpha-D-glucose 6-phosphotransferase, EC 2.7.1.1, 2.7.1.2
   H(+) + alpha-D-glucose 6-phosphate(2-) + ADP <=> ATP + alpha-D-glucose  (intracellular)
   Genes: NMBNZ0533_1377
   KEGG R01786

10. Polyphosphate:D-glucose 6-phosphotransferase, EC 2.7.1.63
   an oligophosphate + alpha-D-glucose <=> an oligophosphate + alpha-D-glucose 6-phosphate(2-)  (intracellular)
   Genes: NMBNZ0533_1377
   KEGG R02189

11. D-mannose 6-phosphate 1,6-phosphomutase, EC 5.4.2.8
   alpha-D-mannose 1-phosphate(2-) <=> D-mannopyranose 6-phosphate(2-)  (intracellular)
   Genes: NMBNZ0533_0840
   KEGG R01818

12. UDP-glucose 4-epimerase, EC 5.1.3.2
   UDP-D-glucose(2-) <=> UDP-alpha-D-galactose  (intracellular)
   Genes: NMBNZ0533_0070
   KEGG R00291

13. CTP:N-acetylneuraminate cytidylyltransferase, EC 2.7.7.43
   H(+) + diphosphate(3-) + CMP-N-acetyl-beta-neuraminate <=> N-acetylneuraminate + CTP(3-)  (intracellular)
   Genes: NMBNZ0533_0075
   KEGG R01117

14. phosphoenolpyruvate:N-acetyl-D-mannosamine C-(1-carboxyvinyl)transferase (phosphate-hydrolysing, 2-carboxy-2-oxoethyl-forming), EC 2.5.1.56, 4.1.3.19
   H2O + N-acetyl-alpha-D-mannosamine + phosphoenolpyruvate <=> N-acetylneuraminate + phosphate  (intracellular)
   Genes: NMBNZ0533_0074
   KEGG R01804

15. CTP:N-glycoloylneuraminate cytidylyltransferase, EC 2.7.7.43
   H(+) + diphosphate(3-) + CMP-N-glycoloyl-beta-neuraminate(2-) <=> N-glycoloylneuraminate + CTP(3-)  (intracellular)
   Genes: NMBNZ0533_0075
   KEGG R04215

16. Phosphoenolpyruvate:UDP-N-acetyl-D-glucosamine 1-carboxyvinyl-transferase, EC 2.5.1.7
   UDP-N-acetyl-alpha-D-glucosamine(2-) + phosphoenolpyruvate <=> UDP-N-acetyl-3-O-(1-carboxylatovinyl)-alpha-D-glucosamine + phosphate  (intracellular)
   Genes: NMBNZ0533_0012
   KEGG R00660

17. UDP-N-acetylmuramate:NADP+ oxidoreductase, EC 1.1.1.158
   H(+) + NADH(2-) + UDP-N-acetyl-3-O-(1-carboxylatovinyl)-alpha-D-glucosamine <=> UDP-N-acetyl-alpha-D-muramate + NAD(+)  (intracellular)
   Genes: NMBNZ0533_0859
   KEGG R03191

18. UDP-N-acetylmuramate:NADP+ oxidoreductase, EC 1.1.1.158
   H(+) + UDP-N-acetyl-3-O-(1-carboxylatovinyl)-alpha-D-glucosamine + NADPH <=> NADP(+) + UDP-N-acetyl-alpha-D-muramate  (intracellular)
   Genes: NMBNZ0533_0859
   KEGG R03192

19. chitobiose N-acetylglucosaminohydrolase, EC 3.2.1.52
   N,N'-diacetylchitobiose + H2O <=> 2 N-acetyl-D-glucosamine  (intracellular)
   Genes: NMBNZ0533_0568
   KEGG R00022, R06141

20. phosphoenolpyruvate:N-acetyl-D-mannosamine-6-phosphate C-(1-carboxyvinyl)transferase (phosphate-hydrolysing, 2-carboxy-2-oxoethyl-forming), EC 2.5.1.56, 2.5.1.57
   N-acetyl-D-mannosamine-6-phosphate + H2O + phosphoenolpyruvate <=> N-acetylneuraminate-9-phosphate + phosphate  (intracellular)
   Genes: NMBNZ0533_0074
   KEGG R04435